AGORA2 Staphylococcus aureus subsp aureus Mu50: Pentose and glucuronate interconversions
Organism: Staphylococcus aureus subsp aureus Mu50
3 reactions and 3 genes.

1. L-arabinitol:NADP oxidoreductase, EC 1.1.1.21
   L-arabinitol + Nicotinamide adenine dinucleotide phosphate ⇌ L-arabinose + proton + Nicotinamide adenine dinucleotide phosphate - reduced  (cytosol)
   Genes: SAV_RS03860 or SAV_RS09600

2. L-ribulose-5-phosphate 3-epimerase, EC 5.1.3.22, 5.-.-.-
   L-Ribulose 5-phosphate ⇌ L-Xylulose 5-phosphate  (cytosol)
   Genes: 158878.14.1256_38.peg

3. UDPglucoseNAD+ oxidoreductase, EC 1.1.1.22
   Water + 2 Nicotinamide adenine dinucleotide + UDPglucose ⇌ 3 proton + 2 Nicotinamide adenine dinucleotide - reduced + UDP-D-glucuronate  (cytosol)